One subsystem of output_pathwaytools_HS (PaulineGHG/aucomana), a genome-scale metabolic model of an organism or community that the file does not name: 3 reactions and 9 genes.

reaction | equation | compartment | EC | gene rule | PMID
alcohol dehydrogenase, iron-containing | ethanol + NAD+ ⇌ acetaldehyde + NADH + H+ | cytosol | - | (EcHS_A0421) or (EcHS_A0651) or (EcHS_A1350) or (EcHS_A3794) | -
acetaldehyde dehydrogenase | acetaldehyde + CoA + NAD+ ⇌ acetyl-CoA + NADH + H+ | cytosol | - | (EcHS_A0415) or (EcHS_A1350) | -
formate acetyltransferase | formate + acetyl-CoA ⇌ pyruvate + CoA | cytosol | - | (EcHS_A0881) or (EcHS_A3302) or (EcHS_A4185) or (EcHS_A1009) | -

Subsystem: pyruvate fermentation to ethanol I